Glyoxylate and dicarboxylate metabolism in Escherichia coli KTE161
Subsystem of AGORA2 Escherichia coli KTE161, a genome-scale metabolic model of Escherichia coli KTE161, version 2.01. It holds 21 reactions and 40 genes.

reaction | equation | compartment | EC | gene rule | PMID
2H3OGL: 2-Hydroxy-3-oxoadipate glyoxylate-lyase (carboxylating) | 2-Hydroxy-3-oxoadipate + Carbon dioxide <=> 2-Oxoglutarate + glyoxylate + proton | cytosol | - | A31G_RS01515 | -
GLXCL: glyoxalate carboligase | 2 glyoxylate + proton => 2-Hydroxy-3-oxopropanoate + Carbon dioxide | cytosol | 4.1.1.47 | A31G_RS10480 or WP_001573321.1 | -
HPYRI: hydroxypyruvate isomerase | 3-hydroxypyruvate <=> 2-Hydroxy-3-oxopropanoate | cytosol | 5.3.1.22 | WP_000943544.1 or A31G_RS22200 or A31G_RS10475 | -
TRSAR: tartronate semialdehyde reductase irreversible | 2-Hydroxy-3-oxopropanoate + proton + Nicotinamide adenine dinucleotide - reduced => D-glycerate + Nicotinamide adenine dinucleotide | cytosol | - | (A31G_RS20930 or WP_001303675.1 or A31G_RS10470 or WP_000765839.1) or (WP_000765839.1 or A31G_RS10470 or WP_001303675.1 or A31G_RS20930) | -
GLYCK2: Glycerate Kinase | ATP + D-glycerate => D-Glycerate 2-phosphate + ADP + proton | cytosol | 2.7.1.165, 2.7.1.31 | A31G_RS04780 or A31G_RS00835 or WP_000789751.1 | -
TRSARry: tartronate semialdehyde reductase, NADP | 2-Hydroxy-3-oxopropanoate + proton + Nicotinamide adenine dinucleotide phosphate - reduced <=> D-glycerate + Nicotinamide adenine dinucleotide phosphate | cytosol | 1.1.1.60 | (WP_000765839.1 or A31G_RS10470 or WP_001303675.1 or A31G_RS20930) or (WP_000765839.1 or A31G_RS10470 or WP_001303675.1 or A31G_RS20930) | -
GLXO1: Glyoxylate Oxidase | glyoxylate + Water + Nicotinamide adenine dinucleotide => 2 proton + Nicotinamide adenine dinucleotide - reduced + oxalate(2-) | cytosol | - | WP_000153502.1 or WP_000183980.1 | -
GLXS: Glyoxylate synthase, reversible | Coenzyme A + proton + L-malate <=> Acetyl-CoA + glyoxylate + Water | cytosol | 2.3.3.9 | 1182733.3.1597_44.peg or 1182733.3.595_45.peg | -
FDH: Formate Dehydrogenase | Formate + Nicotinamide adenine dinucleotide => Carbon dioxide + Nicotinamide adenine dinucleotide - reduced | cytosol | 1.2.1.2 | A31G_RS05590 or (A31G_RS05605 or A31G_RS05600) or A31G_RS05595 or A31G_RS05465 or (A31G_RS16045 or A31G_RS16040) or A31G_RS16055 or A31G_RS16050 or A31G_RS16035 or WP_000115943.1 | -
FORAHL: Formamide hydro-lyase | Formamide <=> hydrogen cyanide + Water | cytosol | - | WP_001199390.1 | -
GCALDDr: Glycolaldehyde dehydrogenase | glycolaldehyde + Water + Nicotinamide adenine dinucleotide <=> glycolate + 2 proton + Nicotinamide adenine dinucleotide - reduced | cytosol | 1.2.1.21 | A31G_RS05885 | -
GLYCTO1: Glycolate oxidase | glycolate + O2 => glyoxylate + Hydrogen peroxide | cytosol | 1.1.3.15 | A31G_RS20235 and unknown gene | -
GLYCTO2: Glycolate oxidase | glycolate + Ubiquinone-8 => glyoxylate + Ubiquinol-8 | cytosol | 1.1.3.15 | A31G_RS20225 and A31G_RS20235 and A31G_RS20230 | -
GLYCTO3: Glycolate oxidase | glycolate + Menaquinone 8 => glyoxylate + Menaquinol 8 | cytosol | 1.1.3.15 | A31G_RS20225 and A31G_RS20235 and A31G_RS20230 | -
GLYCTO4: Glycolate oxidase | 2-Demethylmenaquinone 8 + glycolate => 2-Demethylmenaquinol 8 + glyoxylate | cytosol | 1.1.3.15 | A31G_RS20230 and A31G_RS20235 and A31G_RS20225 | -
LCARS: lacaldehyde reductase (S-propane-1,2-diol forming) | proton + (S)-lactaldehyde + Nicotinamide adenine dinucleotide - reduced <=> (S)-propane-1,2-diol + Nicotinamide adenine dinucleotide | cytosol | 1.1.1.77 | (WP_000013588.1 or A31G_RS21925) or (A31G_RS21925 or WP_000013588.1) | -
PGLYCP: Phosphoglycolate Phosphatase | 2-phosphonatoglycolate(3-) + Water => glycolate + hydrogenphosphate | cytosol | 3.1.3.18 | A31G_RS18765 or WP_001031729.1 | -
TARCGLYLi: (R,R)-tartrate carboxy-lyase (D-glycerate-forming), irreversible | proton + L-tartrate => Carbon dioxide + D-glycerate | cytosol | - | A31G_RS03965 and A31G_RS03965 | -
TARTD: L(+)-tartrate dehydratase | L-tartrate => Water + Oxaloacetate | cytosol | 4.2.1.32 | A31G_RS20640 or A31G_RS20635 | -
TARTRDH: tartrate dehydrogenase | Nicotinamide adenine dinucleotide + L-tartrate <=> proton + Nicotinamide adenine dinucleotide - reduced + Oxaloglycolate | cytosol | 1.1.1.93 | (A31G_RS03965 and A31G_RS03965) or A31G_RS03965 | -
TARTRDH2: meso-Tartaric acid:NAD+ oxidoreductase | Nicotinamide adenine dinucleotide + meso-Tartrate <=> proton + Nicotinamide adenine dinucleotide - reduced + Oxaloglycolate | cytosol | 1.1.1.93 | (A31G_RS03965 and A31G_RS03965) or A31G_RS03965 | -